# Cardiolipin Biosynthesis CL(i-14:0/i-17:0/a-13:0/i-15:0) (SMP0063291, PW064250)

Organism: Homo sapiens
Category: Disease

## Summary
Cardiolipin (CL) is an important component of the inner mitochondrial membrane where it constitutes about 20% of the total lipid composition. It is essential for the optimal function of numerous enzymes that are involved in mitochondrial energy metabolism. (Wikipedia) Cardiolipin biosynthesis occurs mainly in the mitochondria, but there also exists an alternative synthesis route for CDP-diacylglycerol that takes place in the endoplasmic reticulum. This second route may supplement this pathway. All membrane-localized enzymes are coloured dark green in the image. First, dihydroxyacetone phosphate (or glycerone phosphate) from glycolysis is used by the cytosolic enzyme glycerol-3-phosphate dehydrogenase [NAD(+)] to synthesize sn-glycerol 3-phosphate. Second, the mitochondrial outer membrane enzyme glycerol-3-phosphate acyltransferase esterifies an acyl-group to the sn-1 position of sn-glycerol 3-phosphate to form 1-acyl-sn-glycerol 3-phosphate (lysophosphatidic acid or LPA). Third, the enzyme 1-acyl-sn-glycerol-3-phosphate acyltransferase converts LPA into phosphatidic acid (PA or 1,2-diacyl-sn-glycerol 3-phosphate) by esterifying an acyl-group to the sn-2 position of the glycerol backbone. PA is then transferred to the inner mitochondrial membrane to continue cardiolipin synthesis. Fourth, magnesium-dependent phosphatidate cytidylyltransferase catalyzes the conversion of PA into CDP-diacylglycerol. Fifth, CDP-diacylglycerol--glycerol-3-phosphate 3-phosphatidyltransferase synthesizes phosphatidylglycerophosphate (PGP). Sixth, phosphatidylglycerophosphatase and protein-tyrosine phosphatase dephosphorylates PGP to form phosphatidylglycerol (PG). Last, cardiolipin synthase catalyzes the synthesis of cardiolipin by transferring a phosphatidyl group from a second CDP-diacylglycerol to PG. It requires a divalent metal cation cofactor. Newly synthesized cardiolipins undergo remodeling, a process carried out by the enzyme tafazzin. A mutated tafazzin gene disrupts this post-synthetic remodeling and causes Barth syndrome (BTHS), an X-linked human disease (PMID: 16973164). BTHS patients seem to lack acyl specificity and consequently, many potential cardiolipin species can exist (PMID: 16226238).

## Steps
1. NADH + Dihydroxyacetone phosphate + Hydrogen Ion => NAD + Glycerol 3-phosphate; catalyst: Glycerol-3-phosphate dehydrogenase [NAD(+)], cytoplasmic (GPD1)
2. Isotetradecanoyl-CoA + Glycerol 3-phosphate => Coenzyme A + LPA(i-14:0/0:0); catalyst: Glycerol-3-phosphate acyltransferase 1, mitochondrial (GPAM)
3. LPA(i-14:0/0:0) + Isoheptadecanoyl-CoA => Coenzyme A + PA(i-14:0/i-17:0); catalyst: 1-acyl-sn-glycerol-3-phosphate acyltransferase epsilon (AGPAT5)
4. Cytidine triphosphate + PA(i-14:0/i-17:0) => CDP-DG(i-14:0/i-17:0) + Pyrophosphate; catalyst: Phosphatidate cytidylyltransferase 2 (CDS2); EC 2.7.7.41
5. CDP-DG(i-14:0/i-17:0) + Glycerol 3-phosphate => Cytidine monophosphate + PGP(i-14:0/i-17:0); catalyst: CDP-diacylglycerol--glycerol-3-phosphate 3-phosphatidyltransferase, mitochondrial (PGS1); EC 2.7.8.5
6. PGP(i-14:0/i-17:0) + Water => PG(i-14:0/i-17:0) + Phosphate; catalyst: Phosphatidylglycerophosphatase and protein-tyrosine phosphatase 1 (PTPMT1)
7. PG(i-14:0/i-17:0) + CDP-DG(a-13:0/i-15:0) => Cytidine monophosphate + CL(i-14:0/i-17:0/a-13:0/i-15:0); catalyst: Cardiolipin synthase (CRLS1)

## Linked pathways
Glycolysis via Dihydroxyacetone phosphate

## Proteins
Phosphatidate cytidylyltransferase 2 (CDS2, O95674); Cardiolipin synthase (CRLS1, Q9UJA2); CDP-diacylglycerol--glycerol-3-phosphate 3-phosphatidyltransferase, mitochondrial (PGS1, Q32NB8); Glycerol-3-phosphate acyltransferase 1, mitochondrial (GPAM, Q9HCL2); Glycerol-3-phosphate dehydrogenase [NAD(+)], cytoplasmic (GPD1, P21695); Phosphatidylglycerophosphatase and protein-tyrosine phosphatase 1 (PTPMT1, Q8WUK0); 1-acyl-sn-glycerol-3-phosphate acyltransferase epsilon (AGPAT5, Q9NUQ2)

## Metabolites
CDP-DG(a-13:0/i-15:0); CDP-DG(i-14:0/i-17:0); CL(i-14:0/i-17:0/a-13:0/i-15:0); Coenzyme A; Cytidine monophosphate; Cytidine triphosphate; Dihydroxyacetone phosphate; Glycerol 3-phosphate; Hydrogen Ion; Isoheptadecanoyl-CoA; Isotetradecanoyl-CoA; LPA(i-14:0/0:0); NAD; NADH; PA(i-14:0/i-17:0); PG(i-14:0/i-17:0); PGP(i-14:0/i-17:0); Phosphate; Pyrophosphate; Water

## References
PMID 16678169, PMID 21173190, PMID 22409430, PMID 18238778, PMID 16460752, PMID 24549054, PMID 7772607, PMID 14702039, PMID 17974005